# Cardiolipin Biosynthesis CL(18:0/20:5(5Z,8Z,11Z,14Z,17Z)/18:2(9Z,12Z)/16:1(9Z)) (SMP0337362)

Organism: Mus musculus
Category: Metabolite Pathway / Metabolic

## Summary
Cardiolipin (CL) is an important component of the inner mitochondrial membrane where it constitutes about 20% of the total lipid composition. It is essential for the optimal function of numerous enzymes that are involved in mitochondrial energy metabolism (Wikipedia). Cardiolipin biosynthesis occurs mainly in the mitochondria, but there also exists an alternative synthesis route for CDP-diacylglycerol that takes place in the endoplasmic reticulum. This second route may supplement this pathway. All membrane-localized enzymes are coloured dark green in the image. First, dihydroxyacetone phosphate (or glycerone phosphate) from glycolysis is used by the cytosolic enzyme glycerol-3-phosphate dehydrogenase [NAD(+)] to synthesize sn-glycerol 3-phosphate. Second, the mitochondrial outer membrane enzyme glycerol-3-phosphate acyltransferase esterifies an acyl-group to the sn-1 position of sn-glycerol 3-phosphate to form 1-acyl-sn-glycerol 3-phosphate (lysophosphatidic acid or LPA). Third, the enzyme 1-acyl-sn-glycerol-3-phosphate acyltransferase converts LPA into phosphatidic acid (PA or 1,2-diacyl-sn-glycerol 3-phosphate) by esterifying an acyl-group to the sn-2 position of the glycerol backbone. PA is then transferred to the inner mitochondrial membrane to continue cardiolipin synthesis. Fourth, magnesium-dependent phosphatidate cytidylyltransferase catalyzes the conversion of PA into CDP-diacylglycerol. Fifth, CDP-diacylglycerol--glycerol-3-phosphate 3-phosphatidyltransferase synthesizes phosphatidylglycerophosphate (PGP). Sixth, phosphatidylglycerophosphatase and protein-tyrosine phosphatase dephosphorylates PGP to form phosphatidylglycerol (PG). Last, cardiolipin synthase catalyzes the synthesis of cardiolipin by transferring a phosphatidyl group from a second CDP-diacylglycerol to PG. It requires a divalent metal cation cofactor.

## Reactions among these elements
1. Dihydroxyacetone phosphate + NADH => Glycerol 3-phosphate + NAD; catalysed by Glycerol-3-phosphate dehydrogenase [NAD(+)], cytoplasmic (Gpd1)
2. CDP-DG(18:0/20:5(5Z,8Z,11Z,14Z,17Z)) + Glycerol 3-phosphate => PGP(18:0/20:5(5Z,8Z,11Z,14Z,17Z)) + Cytidine monophosphate; catalysed by CDP-diacylglycerol--glycerol-3-phosphate 3-phosphatidyltransferase, mitochondrial
3. LysoPA(18:0/0:0) + Eicosapentaenoyl-CoA => Coenzyme A + PA(18:0/20:5(5Z,8Z,11Z,14Z,17Z)); catalysed by 1-Acyl-sn-glycerol-3-phosphate acyltransferase epsilon

## Proteins
Glycerol-3-phosphate dehydrogenase [NAD(+)], cytoplasmic (Gpd1, P13707); Glycerol-3-phosphate dehydrogenase [NAD(+)], cytoplasmic (Gpd1, Q5DTS5); 1-Acyl-sn-glycerol-3-phosphate acyltransferase epsilon (Agpat5, Q9D1E8); 1-acyl-sn-glycerol-3-phosphate acyltransferase epsilon (Agpat5, Q8CGN6); Phosphatidate cytidylyltransferase 2 (Cds2, Q99L43); Phosphatidate cytidylyltransferase 2 (Cds2, Q6NSU1); CDP-diacylglycerol--glycerol-3-phosphate 3-phosphatidyltransferase, mitochondrial (Pgs1, Q8BHF7); CDP-diacylglycerol--glycerol-3-phosphate 3-phosphatidyltransferase, mitochondrial (Pgs1, Q8R4R7); Phosphatidylglycerophosphatase and protein-tyrosine phosphatase 1 (Ptpmt1, Q66GT5); Phosphatidylglycerophosphatase and protein-tyrosine phosphatase 1 (Ptpmt1, Q9D622); Glycerol-3-phosphate acyltransferase; Cardiolipin synthase

## Genes in the diagram
Gpam, Crls1

## Metabolites
CDP-DG(18:0/20:5(5Z,8Z,11Z,14Z,17Z)); CDP-DG(18:2(9Z,12Z)/16:1(9Z)); Coenzyme A; Cytidine monophosphate; Cytidine triphosphate; Dihydroxyacetone phosphate; Eicosapentaenoyl-CoA; Glycerol 3-phosphate; Heptadecanoyl-CoA; Hydrogen Ion; LysoPA(18:0/0:0); NAD; NADH; PA(18:0/20:5(5Z,8Z,11Z,14Z,17Z)); PG(16:0/16:0); PGP(18:0/20:5(5Z,8Z,11Z,14Z,17Z)); Phosphate; Pyrophosphate; Water

## References
PMID 3027100, PMID 3755721, PMID 3015943, PMID 1721057, PMID 16682971, PMID 16141072